Path2Models BMID000000142719: Benzoate degradation
Organism: Pleurocapsa sp. PCC 7327
5 reactions and 5 genes.
The model assigns no subsystems; reactions are grouped by the KEGG pathway of their KEGG reaction, so a group may be only a fragment of its pathway. Arrows are two-way because the pipeline did not curate directions.

1. Acetyl-CoA:acetyl-CoA C-acetyltransferase, EC 2.3.1.16, 2.3.1.9
   CoA + acetoacetyl-CoA(4-) <-> 2 acetyl-CoA(4-)  (intracellular)
   Genes: Ple7327_4011

2. acetaldehyde:NAD+ oxidoreductase (CoA-acetylating), EC 1.2.1.10
   H(+) + NADH(2-) + acetyl-CoA(4-) <-> CoA + acetaldehyde + NAD(+)  (intracellular)
   Genes: Ple7327_1659

3. benzene,NADH:oxygene 1,2-oxidoreductase, EC 1.14.12.3
   H(+) + NADH(2-) + benzene + dioxygen <-> cis-1,2-dihydrobenzene-1,2-diol + NAD(+)  (intracellular)
   Genes: Ple7327_1877

4. (S)-3-Hydroxybutanoyl-CoA:NADP+ oxidoreductase, EC 1.1.1.157, 1.1.1.35
   H(+) + acetoacetyl-CoA(4-) + NADPH <-> (S)-3-hydroxybutanoyl-CoA(4-) + NADP(+)  (intracellular)
   Genes: Ple7327_3128

5. R03966, EC 5.3.2.-, 5.3.2.6
   (3E)-2-oxohex-3-enedioate <-> (3E)-2-oxohex-3-enedioate  (intracellular)
   Genes: Ple7327_3663